One subsystem of reduced_model_ZeLa_P2_Bio145 (LewisLabUCSD/iCHO3K), a genome-scale metabolic model of an organism or community that the file does not name: 1454 reactions and 129 genes (part 1 of 9).

- (s)-3-hydroxydecanoyl-coa ⇌ h2o + trans-dec-2-enoyl-coa in the mitochondrion. 3-hydroxyacyl-CoA dehydratase (n-C10:0), encoded by Ehhadh or Echs1.
- nicotinamide adenine dinucleotide phosphate + decanoyl-coa (n-c10:0coa) ⇌ proton + nicotinamide adenine dinucleotide phosphate - reduced + trans-dec-2-enoyl-coa in the mitochondrion. Trans-Dec-2-Enoyl Coenzyme A Reductase, encoded by Pecr or Mecr.
- h2o + 2-trans-7-cis-decadienoyl-coa ⇌ (S)-3-hydroxy-(7Z)-decanoyl-CoA in the mitochondrion. 3-hydroxyacyl-CoA dehydratase (n-3,C10:2), encoded by Hadha.
- nicotinamide adenine dinucleotide + (S)-3-hydroxy-(7Z)-decanoyl-CoA → proton + nicotinamide adenine dinucleotide - reduced + (S)-3-oxo-(7Z)-decanoyl-CoA in the mitochondrion. 3-hydroxyacyl-CoA dehydrogenase (n-3,C10:2), encoded by Hadha.
- coenzyme a + (S)-3-oxo-(7Z)-decanoyl-CoA → acetyl-coa + 5-octenoyl coenzyme a in the mitochondrion. acetyl-CoA C-acyltransferase (n-3,C10:2), encoded by Acaa2 or Hadhb.
- coenzyme a + 3-oxomyrist-7-enoyl coenzyme a ⇌ acetyl-coa + (5z)-dodecenoyl-coa in the mitochondrion. acetyl-CoA C-acyltransferase (n-7,C14:1), encoded by Acaa2 or Hadhb.
- coenzyme a + 3-ketopalmitoleoyl-CoA ⇌ acetyl-coa + cis-7-tetradecenoyl-CoA in the mitochondrion. acetyl-CoA C-acyltransferase (n-9,C18:1), encoded by Acaa2 or Hadhb.
- acetyl-coa + atp c10h12n5o13p3 + bicarbonate → proton + adp c10h12n5o10p2 + phosphate + malonyl coa c24h33n7o19p3s in the mitochondrion. Acetyl-Coa carboxylase, beta isoform, encoded by Acacb.
- proton + malonyl coa c24h33n7o19p3s → acetyl-coa + co2 in the mitochondrion. Malonyl-CoA Decarboxylase, mitochondrial (EC 4.1.1.9), encoded by Mlycd.
- acetyl-coa + 4z,7z,10z-hexadecatrienoyl coenzyme a ⇌ coenzyme a + 3-oxo-(6Z,9Z,12Z,15Z)-ocatadecatetraenoyl-CoA in the mitochondrion. Acetyl Coenzyme A C-Acyltransferase, encoded by Acaa2.
- coenzyme a + 3-oxo-(6Z,9Z,12Z,15Z)-ocatadecatetraenoyl-CoA → acetyl-coa + 4z,7z,10z-hexadecatrienoyl coenzyme a in the mitochondrion. acetyl-CoA C-acyltransferase (n-6,C18:3), encoded by Acaa2 or Hadhb.
- flavin adenine dinucleotide oxidized + 4z,7z,10z-hexadecatrienoyl coenzyme a → flavin adenine dinucleotide reduced + (2Z,4Z,7Z,10Z)-hexadecatetraenoyl-CoA in the mitochondrion. acyl-CoA dehydrogenase (n-6,C16:3), encoded by Acadl or Acadvl or Acad9.
- proton + nicotinamide adenine dinucleotide phosphate - reduced + (2Z,4Z,7Z,10Z)-hexadecatetraenoyl-CoA ⇌ nicotinamide adenine dinucleotide phosphate + 3z,7z,10z-hexadecatrienoyl coenzyme a in the mitochondrion. 2,4 Dienoyl-CoA reductase (n-6,C16:3), encoded by Decr1.
- trans,cis,cis-2,7,10-hexadecatrienoyl-coa ⇌ 3z,7z,10z-hexadecatrienoyl coenzyme a in the mitochondrion. Dodecenoyl-CoA isomerase (n-6,C16:3), encoded by Eci2 or Eci1.
- proton + nicotinamide adenine dinucleotide phosphate - reduced + (2E,4Z,7Z,10Z)-hexadecatetraenoyl-CoA ⇌ nicotinamide adenine dinucleotide phosphate + 3z,7z,10z-hexadecatrienoyl coenzyme a in the mitochondrion. 2, 4-Dienoyl Coenzyme A Reductase (NADPH), encoded by Decr1 or Decr2.
- proton + nicotinamide adenine dinucleotide phosphate - reduced + (2Z,4Z,7Z,10Z)-hexadecatetraenoyl-CoA → nicotinamide adenine dinucleotide phosphate + 3,7,10-hexadecatrienoyl coenzyme a in the mitochondrion. Fatty Acid Beta Oxidation (C16:4->C16:3), Mitochondrial, encoded by Decr1.
- 3,7,10-hexadecatrienoyl coenzyme a → 2,7,10-hexadecatrienoyl coenzyme a in the mitochondrion. Isomerization (C16:3), Mitochondrial, encoded by Eci1.
- h2o + coenzyme a + nicotinamide adenine dinucleotide + 2,7,10-hexadecatrienoyl coenzyme a → acetyl-coa + proton + nicotinamide adenine dinucleotide - reduced + cis,cis-myristo-5,8-dienoyl coenzyme a in the mitochondrion. Fatty Acid Beta Oxidation (C16:3->C14:2), Mitochondrial, encoded by Hadha and Hadhb.
- coenzyme a + 3-oxo-cis-8-tetradecenoyl coenzyme a ⇌ acetyl-coa + cis-6-dodecenoyl coenzyme a in the mitochondrion. Acetyl Coenzyme A C-Acyltransferase, encoded by Acaa2 or Hadhb or Scp2.
- o2 + cis-6-dodecenoyl coenzyme a → hydrogen peroxide + (2-trans,6-cis)-dodeca-2,6-dienoyl-CoA in the mitochondrion. Acyl Coenzyme A Oxidase, encoded by Acox1.
- (2-trans,6-cis)-dodeca-2,6-dienoyl-CoA ⇌ cis,cis-3,6-dodecadienoyl coenzyme a in the mitochondrion. Dodecenoyl-CoA isomerase (n-6,C14:2), encoded by Eci2 or Eci1.
- h2o + coenzyme a + nicotinamide adenine dinucleotide + cis,cis-3,6-dodecadienoyl coenzyme a → acetyl-coa + proton + nicotinamide adenine dinucleotide - reduced + 4-cis-decenoyl-coa (c10:1 fatty acyl-coa, derived from c18:2) in the mitochondrion. Beta oxidation of long chain fatty acid, encoded by (Eci1 or LOC100773350) and (Echs1 or Hadh) and Hadha and (Acaa2 or Hadhb).
- coenzyme a + 3-oxo-4(r),8-dimethyl-nonanoyl-coa ⇌ acetyl-coa + 2(r),6-dimethyl-heptanoyl coenzyme a in the mitochondrion. Acetyl Coenzyme A C-Acyltransferase, encoded by Acaa2 or Hadhb or Scp2.
- 2(s),6-dimethyl-heptanoyl coenzyme a ⇌ 2(r),6-dimethyl-heptanoyl coenzyme a in the mitochondrion. Alpha-Methylacyl Coenzyme A Racemase, encoded by LOC100758278.
- coenzyme a + 3-oxo-4-methyl-pentanoyl coenzyme a ⇌ acetyl-coa + isobutyryl-coa in the mitochondrion. Acetyl Coenzyme A C-Acyltransferase, encoded by Acaa2 or Hadhb or Scp2.
- h2o + coenzyme a + nicotinamide adenine dinucleotide + nicotinamide adenine dinucleotide phosphate - reduced + flavin adenine dinucleotide oxidized + 4-cis-decenoyl-coa (c10:1 fatty acyl-coa, derived from c18:2) → acetyl-coa + nicotinamide adenine dinucleotide - reduced + nicotinamide adenine dinucleotide phosphate + flavin adenine dinucleotide reduced + octanoyl-coa (n-c8:0coa) in the mitochondrion. Beta oxidation of fatty acid, encoded by Acadm or Acadl or (Acadvl and Hadha and Hadhb and Decr1 and Eci1) or LOC100773350 or Eci2.
- proton + nicotinamide adenine dinucleotide phosphate - reduced + (2e)-octenoyl coenzyme a ⇌ nicotinamide adenine dinucleotide phosphate + octanoyl-coa (n-c8:0coa) in the mitochondrion. Trans-2-enoyl-CoA reductase (NADPH) (C8:0) (EC 1.3.1.38, 1.3.1.8), encoded by Mecr.
- h2o + octanoyl-coa (n-c8:0coa) → coenzyme a + proton + octanoate (n-c8:0) in the mitochondrion. mitochondrial acyl-CoA thioesterase (C8:0), encoded by Acot7 or Them4 or Acot13.
- coenzyme a + atp c10h12n5o13p3 + octanoate (n-c8:0) → amp c10h12n5o7p + diphosphate + octanoyl-coa (n-c8:0coa) in the mitochondrion. fatty-acid--CoA ligase (n-C8:0), mitochondrial, encoded by LOC100767739 or LOC100767354 or Acsm3 or Acsf2.
- h2o + coenzyme a + nicotinamide adenine dinucleotide + flavin adenine dinucleotide oxidized + octanoyl-coa (n-c8:0coa) → acetyl-coa + proton + nicotinamide adenine dinucleotide - reduced + flavin adenine dinucleotide reduced + hexanoyl-coa (n-c6:0coa) in the mitochondrion. Fatty Acid Beta Oxidation (C8->C6), Mitochondrial, encoded by Acadm and Echs1 and Hadh and Acaa2.
- hexanoyl-coa (n-c6:0coa) [mitochondrion] → hexanoyl coenzyme a (n-c6:0coenzyme a) [cytosol]. Transport of Hexanoyl Coenzyme A (N-C6:0CoA) from Mitochondria into Cytosol, encoded by Dbi.
- hexanoyl coenzyme a (n-c6:0coenzyme a) + l-carnitine ⇌ coenzyme a + hexanoyl carnitine in the cytosol. Production of Hexanoylcarnitine, encoded by Cpt1a or Cpt1b or Cpt1c.
- flavin adenine dinucleotide oxidized + hexanoyl-coa (n-c6:0coa) → flavin adenine dinucleotide reduced + trans-hex-2-enoyl-coa in the mitochondrion. acyl-CoA dehydrogenase (n-C6:0), encoded by Acads or Acadm or Acadsb or Acadl.
- h2o + trans-hex-2-enoyl-coa ⇌ (S)-3-Hydroxyhexanoyl-CoA in the mitochondrion. 3-hydroxyacyl-CoA dehydratase (n-C6:0), encoded by Hadha.
- nicotinamide adenine dinucleotide + (S)-3-Hydroxyhexanoyl-CoA → proton + nicotinamide adenine dinucleotide - reduced + 3-oxohexanoyl-coa in the mitochondrion. 3-hydroxyacyl-CoA dehydrogenase (n-C6:0), encoded by Hadha or Ehhadh or Hadh or Hsd17b10 or Hadhb.
- coenzyme a + 3-oxohexanoyl-coa → acetyl-coa + butanoyl-coa in the mitochondrion. acetyl-CoA C-acyltransferase (n-C6:0), encoded by Acaa2 or Hadhb or Scp2.
- l-carnitine [cytosol] + butanoyl-coa [mitochondrion] → l-carnitine [mitochondrion] + butanoyl-coa [cytosol]. Facilitated diffusion, no gene assigned.
- atp c10h12n5o13p3 + coenzyme a + butyrate (n-c4:0) ⇌ amp c10h12n5o7p + diphosphate + butanoyl-coa in the cytosol. Carboxylic Acid:Coa Ligase (AMP-Forming), encoded by Acsm3 or LOC100767739 or LOC100755162.
- coenzyme a + tetradecanoylcarnitine ⇌ l-carnitine + tetradecanoyl-coa (n-c14:0coa) in the mitochondrion. Carnitine O-Acetyltransferase, encoded by Crat or Cpt2.
- l-carnitine [mitochondrion] + Hexadecenoyl carnitine [cytosol] ⇌ l-carnitine [cytosol] + Hexadecenoyl carnitine [mitochondrion]. (9Z)-hexadecenoyl-l-carnitine:carnitine antiport (Cytosol to mitochondira), no gene assigned.
- adrenyl coenzyme a + l-carnitine ⇌ coenzyme a + Docosa-4,7,10,13,16-pentaenoyl carnitine in the cytosol. carnitine O-palmitoyltransferase, encoded by Cpt1c or Cpt1b or Cpt1a.
- Docosa-4,7,10,13,16-pentaenoyl carnitine [cytosol] → Docosa-4,7,10,13,16-pentaenoyl carnitine [mitochondrion]. transport into the mitochondria (carnitine), encoded by Slc25a20.
- coenzyme a + Docosa-4,7,10,13,16-pentaenoyl carnitine → l-carnitine + adrenyl coenzyme a in the mitochondrion. carnitine transferase, encoded by Cpt2.
- flavin adenine dinucleotide oxidized + adrenyl coenzyme a → flavin adenine dinucleotide reduced + 2e,7z,10z,13z,16z-docosapentaenoyl-coa in the mitochondrion. acyl-CoA dehydrogenase (n-6,C22:4), encoded by Acadvl.
- h2o + 2e,7z,10z,13z,16z-docosapentaenoyl-coa ⇌ 3(s)-hydroxy-cis-15-tetracosaenoyl-coa in the mitochondrion. 3-hydroxyacyl-CoA dehydratase (n-6,C22:4), encoded by Hadha.
- nicotinamide adenine dinucleotide + 3(s)-hydroxy-cis-15-tetracosaenoyl-coa → proton + nicotinamide adenine dinucleotide - reduced + 3-oxo-cis-15-tetracosaenoyl-coa in the mitochondrion. 3-hydroxyacyl-CoA dehydrogenase (n-6,C22:4), encoded by Hadha.
- coenzyme a + 3-oxo-cis-15-tetracosaenoyl-coa → acetyl-coa + c20:4-coa in the mitochondrion. acetyl-CoA C-acyltransferase (n-6,C22:4), encoded by Acaa2 or Hadhb.
- flavin adenine dinucleotide oxidized + c20:4-coa → flavin adenine dinucleotide reduced + 2-trans-cis,cis,cis,cis-4,8,11,14-eicosapentaenoyl-coa in the mitochondrion. acyl-CoA dehydrogenase (n-6,C20:4), encoded by Acadvl.
- h2o + 2-trans-cis,cis,cis,cis-4,8,11,14-eicosapentaenoyl-coa ⇌ (S)-3-hyroxy-(5Z,8Z,11Z,14Z)-eicosatetraenoyl-CoA in the mitochondrion. 3-hydroxyacyl-CoA dehydratase (n-6,C20:4), encoded by Hadha.
- nicotinamide adenine dinucleotide + (S)-3-hyroxy-(5Z,8Z,11Z,14Z)-eicosatetraenoyl-CoA → proton + nicotinamide adenine dinucleotide - reduced + 3-oxo-(5Z,8Z,11Z,14Z)-eicosatetraenoyl-CoA in the mitochondrion. 3-hydroxyacyl-CoA dehydrogenase (n-6,C20:4), encoded by Hadha.
- coenzyme a + 3-oxo-(5Z,8Z,11Z,14Z)-eicosatetraenoyl-CoA → acetyl-coa + (3Z,6Z,9Z,12Z)-octadecatetraenoyl-CoA in the mitochondrion. acetyl-CoA C-acyltransferase (n-6,C20:4), encoded by Acaa2 or Hadhb.
- (3Z,6Z,9Z,12Z)-octadecatetraenoyl-CoA ⇌ (2Z,6Z,9Z,12Z)-octadecatetraenoyl-CoA in the mitochondrion. Dodecenoyl-CoA isomerase (n-3,C18:4), encoded by Eci2 or Eci1.
- h2o + (2Z,6Z,9Z,12Z)-octadecatetraenoyl-CoA ⇌ (S)-3-hydroxy-(6Z,9Z,12Z,15Z)-ocatadecatetraenoyl-CoA in the mitochondrion. 3-hydroxyacyl-CoA dehydratase (n-6,C18:3), encoded by Hadha.
- h2o + (2Z,6Z,9Z,12Z,15Z)-octadecapentenoyl-CoA ⇌ (S)-3-hydroxy-(6Z,9Z,12Z,15Z)-ocatadecatetraenoyl-CoA in the mitochondrion. 3-hydroxyacyl-CoA dehydratase (n-3,C18:4), encoded by Hadha.
- nicotinamide adenine dinucleotide + (S)-3-hydroxy-(6Z,9Z,12Z,15Z)-ocatadecatetraenoyl-CoA → proton + nicotinamide adenine dinucleotide - reduced + 3-oxo-(6Z,9Z,12Z,15Z)-ocatadecatetraenoyl-CoA in the mitochondrion. 3-hydroxyacyl-CoA dehydrogenase (n-6,C18:3), encoded by Hadha.
- coenzyme a + 3-oxo-(6Z,9Z,12Z,15Z)-ocatadecatetraenoyl-CoA → acetyl-coa + (4Z,7Z,10Z,13Z)-hexadecatetraenoyl-CoA in the mitochondrion. acetyl-CoA C-acyltransferase (n-3,C18:4), encoded by Acaa2 or Hadhb.
- h2o + coenzyme a + nicotinamide adenine dinucleotide + nicotinamide adenine dinucleotide phosphate - reduced + flavin adenine dinucleotide oxidized + (4Z,7Z,10Z,13Z)-hexadecatetraenoyl-CoA → acetyl-coa + nicotinamide adenine dinucleotide - reduced + nicotinamide adenine dinucleotide phosphate + flavin adenine dinucleotide reduced + cis,cis,cis-5,8,11-tetradecatrienoyl-coa in the mitochondrion. Beta oxidation of fatty acid, encoded by (Acadvl or Acadl) and (Echs1 or Hadh or Hadha) and (Acaa2 or Hadhb) and (Eci1 or LOC100773350) and (Eci1 or LOC100773350 or Eci2).
- flavin adenine dinucleotide oxidized + cis,cis,cis-5,8,11-tetradecatrienoyl-coa → flavin adenine dinucleotide reduced + (2Z,5Z,8Z,11Z)-tetradecatetraenoyl-CoA in the mitochondrion. acyl-CoA dehydrogenase (n-3,C14:3), encoded by Acadm or Acadl.
- h2o + (2Z,5Z,8Z,11Z)-tetradecatetraenoyl-CoA ⇌ (S)-3-hydroxy-(5Z,8Z,11Z)-tetradecatrienoyl-CoA in the mitochondrion. 3-hydroxyacyl-CoA dehydratase (n-3,C14:3), encoded by Hadha.
- nicotinamide adenine dinucleotide + (S)-3-hydroxy-(5Z,8Z,11Z)-tetradecatrienoyl-CoA → proton + nicotinamide adenine dinucleotide - reduced + 3-oxo-(5Z,8Z,11Z)-tetradecatrienoyl-CoA in the mitochondrion. 3-hydroxyacyl-CoA dehydrogenase (n-3,C14:3), encoded by Hadha.
- coenzyme a + 3-oxo-(5Z,8Z,11Z)-tetradecatrienoyl-CoA → acetyl-coa + cis,cis,cis-3,6,9-dodecatrienoyl-coa in the mitochondrion. acetyl-CoA C-acyltransferase (n-3,C14:3), encoded by Acaa2 or Hadhb.
- cis,cis,cis-3,6,9-dodecatrienoyl-coa ⇌ (2e,6z,9z)-dodecatrienoyl-coa in the mitochondrion. Dodecenoyl-CoA isomerase (n-3,C12:3), encoded by Eci2 or Eci1.
- h2o + (2e,6z,9z)-dodecatrienoyl-coa ⇌ (S)-3-hydroxy-(6Z,9Z)-dodecadienoyl-CoA in the mitochondrion. 3-hydroxyacyl-CoA dehydratase (n-3,C12:3), encoded by Hadha.
- nicotinamide adenine dinucleotide + (S)-3-hydroxy-(6Z,9Z)-dodecadienoyl-CoA → proton + nicotinamide adenine dinucleotide - reduced + (S)-3-hydroxy-(6Z,9Z)-dodecadienoyl-CoA in the mitochondrion. 3-hydroxyacyl-CoA dehydrogenase (n-3,C12:3), encoded by Hadha.
- coenzyme a + (S)-3-hydroxy-(6Z,9Z)-dodecadienoyl-CoA → acetyl-coa + (4z,7z)-decadienoyl-coa in the mitochondrion. acetyl-CoA C-acyltransferase (n-3,C12:3), encoded by Acaa2 or Hadhb.
- flavin adenine dinucleotide oxidized + (4z,7z)-decadienoyl-coa → flavin adenine dinucleotide reduced + 2-trans-4-cis-7-cis-decatrienoyl-coa in the mitochondrion. acyl-CoA dehydrogenase (n-3,C10:2), encoded by Acadl or Acadvl or Acad9.
- proton + nicotinamide adenine dinucleotide phosphate - reduced + 2-trans-4-cis-7-cis-decatrienoyl-coa ⇌ nicotinamide adenine dinucleotide phosphate + (3z,7z)-decadienoyl-coa in the mitochondrion. 2,4 Dienoyl-CoA reductase (n-3,C10:2), encoded by Decr1.
- 2-trans-7-cis-decadienoyl-coa ⇌ (3z,7z)-decadienoyl-coa in the mitochondrion. Dodecenoyl-CoA isomerase (n-3,C10:2), encoded by Eci2 or Eci1.
- flavin adenine dinucleotide oxidized + (4Z,7Z,10Z,13Z)-hexadecatetraenoyl-CoA → flavin adenine dinucleotide reduced + (2Z,4Z,7Z,10Z,13Z)-hexadecapentenoyl-CoA in the mitochondrion. acyl-CoA dehydrogenase (n-3,C16:4), encoded by Acadl or Acadvl or Acad9.
- proton + nicotinamide adenine dinucleotide phosphate - reduced + (2Z,4Z,7Z,10Z,13Z)-hexadecapentenoyl-CoA ⇌ nicotinamide adenine dinucleotide phosphate + (3Z,7Z,10Z,13Z)-hexadecatetraenoyl-CoA in the mitochondrion. 2,4 Dienoyl-CoA reductase (n-3,C16:4), encoded by Decr1.
- 2,7,10,13-hexadecatetraenoyl coenzyme a ⇌ (3Z,7Z,10Z,13Z)-hexadecatetraenoyl-CoA in the mitochondrion. Dodecenoyl-CoA isomerase (n-3,C16:4), encoded by Eci2 or Eci1.
- h2o + coenzyme a + nicotinamide adenine dinucleotide + (2Z,6Z,9Z,12Z)-octadecatetraenoyl-CoA → acetyl-coa + proton + nicotinamide adenine dinucleotide - reduced + 4,7,10-hexadecatrienoyl coenzyme a in the mitochondrion. Fatty Acid Beta Oxidation (C18:4->C16:3), Mitochondrial, encoded by Hadha and Hadhb.
- flavin adenine dinucleotide oxidized + 4,7,10-hexadecatrienoyl coenzyme a → flavin adenine dinucleotide reduced + (2Z,4Z,7Z,10Z)-hexadecatetraenoyl-CoA in the mitochondrion. Fatty Acid Beta Oxidation (C16:3->C16:4), Mitochondrial, encoded by Acadvl or Acadl.
- h2o + coenzyme a + nicotinamide adenine dinucleotide + (3Z,6Z,9Z,12Z)-octadecatetraenoyl-CoA → acetyl-coa + proton + nicotinamide adenine dinucleotide - reduced + 4z,7z,10z-hexadecatrienoyl coenzyme a in the mitochondrion. Beta oxidation of long chain fatty acid, encoded by (Acadl or Acadvl) and Hadha and Hadhb.
- h2o + coenzyme a + nicotinamide adenine dinucleotide + nicotinamide adenine dinucleotide phosphate - reduced + flavin adenine dinucleotide oxidized + 4z,7z,10z-hexadecatrienoyl coenzyme a → acetyl-coa + nicotinamide adenine dinucleotide - reduced + nicotinamide adenine dinucleotide phosphate + flavin adenine dinucleotide reduced + cis,cis-myristo-5,8-dienoyl coenzyme a in the mitochondrion. Beta oxidation of long chain fatty acid, encoded by (Acadvl or Acadl) and (Echs1 or Hadh or Hadha) and (Acaa2 or Hadhb) and (Eci1 or LOC100773350).
- h2o + coenzyme a + nicotinamide adenine dinucleotide + flavin adenine dinucleotide oxidized + cis,cis-myristo-5,8-dienoyl coenzyme a → acetyl-coa + proton + nicotinamide adenine dinucleotide - reduced + flavin adenine dinucleotide reduced + cis,cis-3,6-dodecadienoyl coenzyme a in the mitochondrion. Fatty Acid Beta Oxidation (C14:2->C12:2), Mitochondrial, encoded by Acadvl and Hadha and Hadhb.
- cis,cis-3,6-dodecadienoyl coenzyme a → 2,6-dodecadienoyl coenzyme a in the mitochondrion. Isomerization (C12:2), Mitochondrial, encoded by Eci1.
- h2o + coenzyme a + nicotinamide adenine dinucleotide + 2,6-dodecadienoyl coenzyme a → acetyl-coa + proton + nicotinamide adenine dinucleotide - reduced + 4-cis-decenoyl-coa (c10:1 fatty acyl-coa, derived from c18:2) in the mitochondrion. Fatty Acid Beta Oxidation (C12:2->C10:1), Mitochondrial, encoded by (Echs1 or Hadh) and Hadha and (Acaa2 or Hadhb).
- flavin adenine dinucleotide oxidized + 4-cis-decenoyl-coa (c10:1 fatty acyl-coa, derived from c18:2) → flavin adenine dinucleotide reduced + 2-trans-4-cis-decadienoyl-coa in the mitochondrion. acyl-CoA dehydrogenase (n-6,C10:1), encoded by Acadl or Acadvl or Acad9.
- proton + nicotinamide adenine dinucleotide phosphate - reduced + 2-trans-4-cis-decadienoyl-coa ⇌ nicotinamide adenine dinucleotide phosphate + trans-3-decenoyl-CoA in the mitochondrion. 2,4 Dienoyl-CoA reductase (n-6,C10:1), encoded by Decr1.
- h2o + coenzyme a + nicotinamide adenine dinucleotide + trans-3-decenoyl-CoA → acetyl-coa + proton + nicotinamide adenine dinucleotide - reduced + octanoyl-coa (n-c8:0coa) in the mitochondrion. Beta oxidation fatty acid, encoded by (Eci1 or LOC100773350 or Eci2) and Hadha and Hadhb.
- flavin adenine dinucleotide oxidized + octanoyl-coa (n-c8:0coa) → flavin adenine dinucleotide reduced + (2e)-octenoyl coenzyme a in the mitochondrion. acyl-CoA dehydrogenase (n-C8:0), encoded by Acadm or Acadl.
- nicotinamide adenine dinucleotide phosphate + octanoyl-coa (n-c8:0coa) ⇌ proton + nicotinamide adenine dinucleotide phosphate - reduced + (2e)-octenoyl coenzyme a in the mitochondrion. Trans-Oct-2-Enoyl Coenzyme A Reductase, encoded by Pecr or Mecr.
- h2o + (2e)-octenoyl coenzyme a ⇌ (s)-3-hydroxyoctanoyl-coa in the mitochondrion. 3-hydroxyacyl-CoA dehydratase (n-C8:0), encoded by Hadha.
- nicotinamide adenine dinucleotide + (s)-3-hydroxyoctanoyl-coa → proton + nicotinamide adenine dinucleotide - reduced + 3-oxo-octanoyl coenzyme a in the mitochondrion. 3-hydroxyacyl-CoA dehydrogenase (n-C8:0), encoded by Hadha or Ehhadh or Hadh or Hsd17b10 or Hadhb.
- coenzyme a + 3-oxo-octanoyl coenzyme a → acetyl-coa + hexanoyl-coa (n-c6:0coa) in the mitochondrion. acetyl-CoA C-acyltransferase (n-C8:0), encoded by Acaa2 or Hadhb or Scp2.
- proton + nicotinamide adenine dinucleotide phosphate - reduced + trans-hex-2-enoyl-coa ⇌ nicotinamide adenine dinucleotide phosphate + hexanoyl-coa (n-c6:0coa) in the mitochondrion. Trans-Hex-2-Enoyl Coenzyme A Reductase, encoded by Pecr or Mecr.
- ubiquinone-10 + hexanoyl-coa (n-c6:0coa) ⇌ ubiquinol-10 + trans-hex-2-enoyl-coa in the mitochondrion. Acyl-CoA Oxidase, encoded by Acox3 or Acox1.
- trans-hex-2-enoyl-coa ⇌ 3-hexenoyl coenzyme a in the mitochondrion. Dodecenoyl-CoA isomerase (n-3,C8:1), encoded by Eci2 or Eci1.
- h2o + coenzyme a + nicotinamide adenine dinucleotide + 3-hexenoyl coenzyme a → acetyl-coa + proton + nicotinamide adenine dinucleotide - reduced + butanoyl-coa in the mitochondrion. Beta oxidation of fatty acid, encoded by (Eci1 or LOC100773350 or Eci2) and Hadha and Hadhb.
- proton + nicotinamide adenine dinucleotide - reduced + 2-trans-4-cis-decadienoyl-coa → nicotinamide adenine dinucleotide + trans-3-decenoyl-CoA in the mitochondrion. 2, 4-Dienoyl Coenzyme A Reductase (NADPH), encoded by Decr1 or Decr2.
- o2 + 4-cis-decenoyl-coa (c10:1 fatty acyl-coa, derived from c18:2) → hydrogen peroxide + 2-trans-4-cis-decadienoyl-coa in the mitochondrion. Acyl Coenzyme A Oxidase, encoded by Acox1.
- 2 proton + flavin adenine dinucleotide oxidized + cis,cis-3,6-dodecadienoyl coenzyme a → flavin adenine dinucleotide reduced + (2-trans,6-cis)-dodeca-2,6-dienoyl-CoA in the mitochondrion. Dodecenoyl Coenzyme A Isomerase, encoded by Ech1 or Eci1 or Eci2.
- h2o + (2-trans,6-cis)-dodeca-2,6-dienoyl-CoA ⇌ (3s)-3-hydroxydodec-cis-6-enoyl-coa in the mitochondrion. 3-hydroxyacyl-CoA dehydratase (n-6,C12:2), encoded by Hadha.
- nicotinamide adenine dinucleotide + (3s)-3-hydroxydodec-cis-6-enoyl-coa → proton + nicotinamide adenine dinucleotide - reduced + 3-oxolaur-6-cis-enoyl-coa in the mitochondrion. 3-hydroxyacyl-CoA dehydrogenase (n-6,C12:1), encoded by Hadha or Hadh.
- coenzyme a + 3-oxolaur-6-cis-enoyl-coa → acetyl-coa + trans4decenoyl coenzyme a in the mitochondrion. acetyl-CoA C-acyltransferase (n-6,C12:1), encoded by Acaa2 or Hadhb.
- flavin adenine dinucleotide oxidized + trans4decenoyl coenzyme a → flavin adenine dinucleotide reduced + cis2trans4decadienoyl coenzyme a in the mitochondrion. acyl-CoA dehydrogenase (n-6,C10:1), encoded by Acadm or Acadl or Acadvl or Acad9.
- proton + nicotinamide adenine dinucleotide - reduced + cis2trans4decadienoyl coenzyme a → nicotinamide adenine dinucleotide + trans-3-decenoyl-CoA in the mitochondrion. 3-hydroxyacyl-CoA dehydrogenase (n-6,C10:1), encoded by Hadha or Hadh.
- coenzyme a + 3-oxolaur-6-cis-enoyl-coa → acetyl-coa + 4-cis-decenoyl-coa (c10:1 fatty acyl-coa, derived from c18:2) in the mitochondrion. acetyl-CoA C-acyltransferase (n-6,C12:1), encoded by Acaa2 or Hadhb.
- flavin adenine dinucleotide oxidized + cis,cis-myristo-5,8-dienoyl coenzyme a → flavin adenine dinucleotide reduced + trans-2-cis,cis-5,8-tetradecatrienoyl coenzyme a in the mitochondrion. acyl-CoA dehydrogenase (n-6,C14:2), encoded by Acadm or Acadl.
- h2o + trans-2-cis,cis-5,8-tetradecatrienoyl coenzyme a ⇌ 3(s)-hydroxy-5z,8z-tetradecadienoyl coenzyme a in the mitochondrion. 3-hydroxyacyl-CoA dehydratase (n-6,C14:2), encoded by Hadha.
- nicotinamide adenine dinucleotide + 3(s)-hydroxy-5z,8z-tetradecadienoyl coenzyme a → proton + nicotinamide adenine dinucleotide - reduced + 3-oxo-cis,cis-5,8-tetradecadienoyl-coa in the mitochondrion. 3-hydroxyacyl-CoA dehydrogenase (n-6,C14:2), encoded by Hadha.
- coenzyme a + 3-oxo-cis,cis-5,8-tetradecadienoyl-coa → acetyl-coa + cis,cis-3,6-dodecadienoyl coenzyme a in the mitochondrion. acetyl-CoA C-acyltransferase (n-6,C14:2), encoded by Acaa2 or Hadhb.
- trans-2-cis,cis-5,8-tetradecatrienoyl coenzyme a ⇌ (3e,5z,8z)-tetradecatrienoyl coenzyme a in the mitochondrion. Dodecenoyl Coenzyme A Isomerase, encoded by Eci1 or Eci2 or Ehhadh.
- (3e,5z,8z)-tetradecatrienoyl coenzyme a ⇌ trans-2-cis,cis-4,8-tetradecatrienoyl coenzyme a in the mitochondrion. RE3000M, encoded by Ech1.
- proton + nicotinamide adenine dinucleotide phosphate - reduced + trans-2-cis,cis-4,8-tetradecatrienoyl coenzyme a ⇌ nicotinamide adenine dinucleotide phosphate + trans-3-cis-8-tetradecadienoyl coenzyme a in the mitochondrion. 2,4-Dienoyl Coenzyme A Reductase (NADPH), encoded by Decr1.
- trans-2-cis-8-tetradecadienoyl coenzyme a ⇌ trans-3-cis-8-tetradecadienoyl coenzyme a in the mitochondrion. Dodecenoyl Coenzyme A Isomerase, encoded by Eci1 or Eci2 or Ehhadh.
- o2 + cis,cis-myristo-5,8-dienoyl coenzyme a → hydrogen peroxide + trans-2-cis,cis-5,8-tetradecatrienoyl coenzyme a in the mitochondrion. Acyl Coenzyme A Oxidase, encoded by Acox1.
- o2 + 4z,7z,10z-hexadecatrienoyl coenzyme a → hydrogen peroxide + (2E,4Z,7Z,10Z)-hexadecatetraenoyl-CoA in the mitochondrion. Medium-Chain Acyl Coenzyme A Dehydrogenase, encoded by Acadvl or Acadl or Acadm or Acad9.
- 9 h2o + 9 coenzyme a + 9 nicotinamide adenine dinucleotide + 5 flavin adenine dinucleotide oxidized + c20:4-coa → 10 acetyl-coa + 9 proton + 9 nicotinamide adenine dinucleotide - reduced + 5 flavin adenine dinucleotide reduced in the mitochondrion. Beta Oxidation of Long Chain Fatty Acid, encoded by Acads or Acads or Acadm or Acadm.
- h2o + coenzyme a + nicotinamide adenine dinucleotide + flavin adenine dinucleotide oxidized + c20:4-coa → acetyl-coa + proton + nicotinamide adenine dinucleotide - reduced + flavin adenine dinucleotide reduced + (3Z,6Z,9Z,12Z)-octadecatetraenoyl-CoA in the mitochondrion. Beta oxidation of long chain fatty acid, encoded by (Acadvl or Acadl) and Hadha and Hadhb.
- o2 + c20:4-coa → hydrogen peroxide + 2-trans-cis,cis,cis,cis-4,8,11,14-eicosapentaenoyl coenzyme a in the mitochondrion. Acyl Coenzyme A Oxidase, encoded by Acox1.
- proton + nicotinamide adenine dinucleotide phosphate - reduced + 2-trans-cis,cis,cis,cis-4,8,11,14-eicosapentaenoyl coenzyme a → nicotinamide adenine dinucleotide phosphate + trans-3-cis-8,11,14-eicosatetraenoyl coenzyme a in the mitochondrion. 2, 4-Dienoyl Coenzyme A Reductase (NADPH), encoded by Decr1 or Decr2.
- trans-3-cis-8,11,14-eicosatetraenoyl coenzyme a → (2E,8Z,11Z,14Z)-icosatetraenoyl-CoA(4-) in the mitochondrion. Dodecenoyl Coenzyme A Isomerase, encoded by Ech1 or Eci1 or Eci2.
- h2o + (2E,8Z,11Z,14Z)-icosatetraenoyl-CoA(4-) ⇌ 3(s)-hydroxy-dihomo-gama-linolenoyl coenzyme a in the mitochondrion. 3-hydroxyacyl-CoA dehydratase (n-6,C20:3), encoded by Hadha.
- nicotinamide adenine dinucleotide + 3(s)-hydroxy-dihomo-gama-linolenoyl coenzyme a → proton + nicotinamide adenine dinucleotide - reduced + 3-oxo-dihomo-gama-linolenoyl-coa in the mitochondrion. 3-hydroxyacyl-CoA dehydrogenase (n-6,C20:3), encoded by Hadha.
- coenzyme a + 3-oxo-dihomo-gama-linolenoyl-coa → acetyl-coa + gamma-linolenoyl-coa in the mitochondrion. acetyl-CoA C-acyltransferase (n-6,C20:3), encoded by Acaa2 or Hadhb.
- flavin adenine dinucleotide oxidized + gamma-linolenoyl-coa → flavin adenine dinucleotide reduced + (2Z,6Z,9Z,12Z)-octadecatetraenoyl-CoA in the mitochondrion. acyl-CoA dehydrogenase (n-6,C18:3), encoded by Acadl or Acadvl or Acad9.
- h2o + coenzyme a + nicotinamide adenine dinucleotide + flavin adenine dinucleotide oxidized + gamma-linolenoyl-coa → acetyl-coa + proton + nicotinamide adenine dinucleotide - reduced + flavin adenine dinucleotide reduced + 4z,7z,10z-hexadecatrienoyl coenzyme a in the mitochondrion. Beta oxidation of long chain fatty acid, encoded by (Acadl or Acadvl) and Hadha and Hadhb.
- 5 h2o + 5 coenzyme a + 5 nicotinamide adenine dinucleotide + 2 o2 + gamma-linolenoyl-coa → 5 acetyl-coa + 5 proton + 5 nicotinamide adenine dinucleotide - reduced + 2 hydrogen peroxide + octanoyl-coa (n-c8:0coa) in the mitochondrion. Beta Oxidation of Fatty Acid, encoded by Acadm or Acads.
- h2o + coenzyme a + nicotinamide adenine dinucleotide + flavin adenine dinucleotide oxidized + gamma-linolenoyl-coa → acetyl-coa + proton + nicotinamide adenine dinucleotide - reduced + flavin adenine dinucleotide reduced + 4,7,10-hexadecatrienoyl coenzyme a in the mitochondrion. Fatty Acid Beta Oxidation (C18:3->C16:3), Mitochondrial, encoded by (Acadl or Acadvl) and Hadha and Hadhb.
- flavin adenine dinucleotide oxidized + gamma-linolenoyl-coa → flavin adenine dinucleotide reduced + 2e,6z,9z,12z-octadecatetraenoyl coenzyme a in the mitochondrion. Medium-Chain Acyl Coenzyme A Dehydrogenase, encoded by Acadvl or Acadl or Acadm or Acad9.
- h2o + 2e,6z,9z,12z-octadecatetraenoyl coenzyme a → (S)-3-hydroxy-(6Z,9Z,12Z,15Z)-ocatadecatetraenoyl-CoA in the mitochondrion. Enoyl Coenzyme A Hydratase, encoded by Hadha or Echs1.
- 2e,7z,10z,13z,16z-docosapentaenoyl-coa ⇌ (3Z,7Z,10Z,13Z,16Z)-docosapentaenoyl-CoA in the mitochondrion. Dodecenoyl-CoA isomerase (n-3,C22:5), encoded by Eci2 or Eci1.
- proton + nicotinamide adenine dinucleotide phosphate - reduced + (2Z,4Z,7Z,10Z,13Z,16Z)-docosahexaenoyl-CoA ⇌ nicotinamide adenine dinucleotide phosphate + (3Z,7Z,10Z,13Z,16Z)-docosapentaenoyl-CoA in the mitochondrion. 2,4 Dienoyl-CoA reductase (n-3,C22:5), encoded by Decr1.
- h2o + coenzyme a + nicotinamide adenine dinucleotide + flavin adenine dinucleotide oxidized + adrenyl coenzyme a → acetyl-coa + proton + nicotinamide adenine dinucleotide - reduced + flavin adenine dinucleotide reduced + c20:4-coa in the mitochondrion. Beta oxidation of long chain fatty acid, encoded by Acadvl and Hadha and Hadhb.
- 10 h2o + 10 coenzyme a + 10 nicotinamide adenine dinucleotide + 6 flavin adenine dinucleotide oxidized + adrenyl coenzyme a → 11 acetyl-coa + 10 proton + 10 nicotinamide adenine dinucleotide - reduced + 6 flavin adenine dinucleotide reduced in the mitochondrion. Enoyl Coenzyme A Hydratase, encoded by Hsd17b10 or Acadvl or Acadl or Acadm or Echs1 or Hadhb or Acaa2 or Acad9.
- 2 proton + l-carnitine + hexadec-2-enoyl-CoA ⇌ coenzyme a + L-Palmitoylcarnitine in the mitochondrion. Palmitoyl Coenzyme A:L-Carnitine O-Palmitoyltransferase, encoded by Cpt1a or Cpt2.
- coenzyme a + L-Palmitoylcarnitine → l-carnitine + palmitoyl-coa (n-c16:0coa) in the mitochondrion. Palmitoyl-CoA:L-carnitine O-palmitoyltransferase Fatty acid metabolism EC:2.3.1.21, encoded by Cpt1a and Cpt2.
- propanoyl-coa [cytosol] + l-carnitine [mitochondrion] → propanoyl-coa [mitochondrion] + l-carnitine [cytosol]. Active transport, no gene assigned.
- arachidyl coenzyme a + l-carnitine ⇌ coenzyme a + arachidyl carnitine in the cytosol. carnitine transferase, encoded by Cpt1c or Cpt1b or Cpt1a.
- arachidyl carnitine [cytosol] → arachidyl carnitine [mitochondrion]. transport into the mitochondria (carnitine), encoded by Slc25a20.
- coenzyme a + arachidyl carnitine → l-carnitine + arachidyl coenzyme a in the mitochondrion. carnitine transferase, encoded by Cpt2.
- h2o + coenzyme a + nicotinamide adenine dinucleotide + flavin adenine dinucleotide oxidized + arachidyl coenzyme a → acetyl-coa + proton + nicotinamide adenine dinucleotide - reduced + flavin adenine dinucleotide reduced + stearoyl-coa (n-c18:0coa) in the mitochondrion. Beta oxidation of long chain fatty acid, encoded by Acadm or Acadl or (Acadvl and Hadha and Hadhb and Decr1 and Eci1) or LOC100773350 or Eci2.
- h2o + coenzyme a + nicotinamide adenine dinucleotide + flavin adenine dinucleotide oxidized + stearoyl-coa (n-c18:0coa) → acetyl-coa + proton + nicotinamide adenine dinucleotide - reduced + flavin adenine dinucleotide reduced + palmitoyl-coa (n-c16:0coa) in the mitochondrion. Beta oxidation of long chain fatty acid, encoded by Acadl and (Echs1 or Hadh or Hadha) and (Acaa2 or Hadhb).
- h2o + flavin adenine dinucleotide oxidized + palmitoyl-coa (n-c16:0coa) → flavin adenine dinucleotide reduced + 3-hydroxyhexadecanoylcoa in the mitochondrion. Fatty Acid Beta Oxidation (C16->C16Oh), Mitochondrial, encoded by Acadvl and Hadha.
- nicotinamide adenine dinucleotide + 3-hydroxyhexadecanoylcoa → proton + nicotinamide adenine dinucleotide - reduced + 3-oxohexadecanoyl-coa in the mitochondrion. (S)-3-Hydroxyhexadecanoyl-CoA:NAD+ oxidoreductase Fatty acid elongation in mitochondria / Fatty acid metabolism EC:1.1.1.211 EC:1.1.1.35, encoded by Hadha or Ehhadh or Hadh.
- coenzyme a + 3-oxohexadecanoyl-coa → acetyl-coa + tetradecanoyl-coa (n-c14:0coa) in the mitochondrion. myristoyl-CoA:acetylCoA C-myristoyltransferase Fatty acid elongation in mitochondria / Fatty acid metabolism EC:2.3.1.16, encoded by Hadhb or Scp2.
- flavin adenine dinucleotide oxidized + tetradecanoyl-coa (n-c14:0coa) → flavin adenine dinucleotide reduced + (2e)-tetradecenoyl coenzyme a in the mitochondrion. acyl-CoA dehydrogenase (n-C14:0), encoded by Acadm or Acadl or Acadvl or Acad9.
- h2o + (2e)-tetradecenoyl coenzyme a ⇌ (s)-3-hydroxytetradecanoyl-coa in the mitochondrion. 3-hydroxyacyl-CoA dehydratase (n-C14:0), encoded by Hadha or Echs1 or Ehhadh.
- nicotinamide adenine dinucleotide + (s)-3-hydroxytetradecanoyl-coa → proton + nicotinamide adenine dinucleotide - reduced + 3-oxotetradecanoyl-coa in the mitochondrion. 3-hydroxyacyl-CoA dehydrogenase (n-C14:0), encoded by Hadha or Ehhadh or Hadh or Hsd17b10 or Hadhb.
- coenzyme a + 3-oxotetradecanoyl-coa → acetyl-coa + dodecanoyl-coa (n-c12:0coa) in the mitochondrion. acetyl-CoA C-acyltransferase (n-C14:0), encoded by Acaa2 or Hadhb or Scp2.
- flavin adenine dinucleotide oxidized + dodecanoyl-coa (n-c12:0coa) → flavin adenine dinucleotide reduced + trans-dodec-2-enoyl-coa in the mitochondrion. acyl-CoA dehydrogenase (n-C12:0), encoded by Acadm or Acadl or Acadvl.
- h2o + trans-dodec-2-enoyl-coa ⇌ (s)-3-hydroxydodecanoyl-coa in the mitochondrion. 3-hydroxyacyl-CoA dehydratase (n-C12:0), encoded by Hadha.
- nicotinamide adenine dinucleotide + (s)-3-hydroxydodecanoyl-coa → proton + nicotinamide adenine dinucleotide - reduced + 3-oxododecanoyl-coa in the mitochondrion. 3-hydroxyacyl-CoA dehydrogenase (n-C12:0), encoded by Hadha or Ehhadh or Hadh or Hsd17b10 or Hadhb.
- coenzyme a + 3-oxododecanoyl-coa → acetyl-coa + decanoyl-coa (n-c10:0coa) in the mitochondrion. acetyl-CoA C-acyltransferase (n-C12:0), encoded by Acaa2 or Hadhb.
- h2o + decanoyl-coa (n-c10:0coa) → coenzyme a + proton + decanoate (n-c10:0) in the mitochondrion. mitochondrial acyl-CoA thioesterase (C10:0), encoded by Acot7 or Them4 or Acot13.
- coenzyme a + atp c10h12n5o13p3 + decanoate (n-c10:0) → amp c10h12n5o7p + diphosphate + decanoyl-coa (n-c10:0coa) in the mitochondrion. fatty-acid--CoA ligase (n-C10:0), mitochondrial, encoded by LOC100767739 or LOC100755056 or Acsm3 or LOC100767354 or LOC100755162.
- flavin adenine dinucleotide oxidized + decanoyl-coa (n-c10:0coa) → flavin adenine dinucleotide reduced + trans-dec-2-enoyl-coa in the mitochondrion. acyl-CoA dehydrogenase (n-C10:0), encoded by Acadm or Acadl or Acadvl.
- trans-dodec-2-enoyl-coa ⇌ 3Z-dodecenoyl-CoA in the mitochondrion. dodecenoyl-Coenzyme A delta isomerase, encoded by Eci1 or LOC100773350 or Eci2.
- h2o + coenzyme a + nicotinamide adenine dinucleotide + 3Z-dodecenoyl-CoA → acetyl-coa + proton + nicotinamide adenine dinucleotide - reduced + decanoyl-coa (n-c10:0coa) in the mitochondrion. Beta oxidation fatty acid, encoded by (Eci1 or LOC100773350 or Eci2) and Hadha and Hadhb.
- trans-dodec-2-enoyl-coa ⇌ (5z)-dodecenoyl-coa in the mitochondrion. Dodecenoyl Coenzyme A Isomerase, encoded by Ech1 or Eci1 or Eci2.
- flavin adenine dinucleotide reduced + (5z)-dodecenoyl-coa ⇌ flavin adenine dinucleotide oxidized + trans,cis-dodeca-2,5-dienoyl coenzyme a in the mitochondrion. acyl-CoA dehydrogenase (n-5,C12:1), encoded by Acadl or Acadvl or Acad9.
- flavin adenine dinucleotide reduced + trans,cis-dodeca-2,5-dienoyl coenzyme a ⇌ flavin adenine dinucleotide oxidized + (5z)-dodecenoyl-coa in the mitochondrion. RE2915M, encoded by Acadm or Acadl or Acadsb or Acad11.
- h2o + coenzyme a + nicotinamide adenine dinucleotide + flavin adenine dinucleotide oxidized + (5z)-dodecenoyl-coa → acetyl-coa + proton + nicotinamide adenine dinucleotide - reduced + flavin adenine dinucleotide reduced + trans-3-decenoyl-CoA in the mitochondrion. Fatty Acid Beta Oxidation (C12:1->C10:1), Mitochondrial, encoded by Acadm and Echs1 and Hadh and Acaa2.
- nicotinamide adenine dinucleotide phosphate + dodecanoyl-coa (n-c12:0coa) ⇌ proton + nicotinamide adenine dinucleotide phosphate - reduced + trans-dodec-2-enoyl-coa in the mitochondrion. trans-Dodec-2-enoyl-CoA reductase Fatty acid elongation in mitochondria EC:1.3.1.38, encoded by Pecr or Mecr.
- ubiquinone-10 + dodecanoyl-coa (n-c12:0coa) → ubiquinol-10 + trans-dodec-2-enoyl-coa in the mitochondrion. Acyl-CoA Oxidase, no gene assigned.
- nicotinamide adenine dinucleotide phosphate + tetradecanoyl-coa (n-c14:0coa) ⇌ proton + nicotinamide adenine dinucleotide phosphate - reduced + (2e)-tetradecenoyl coenzyme a in the mitochondrion. trans-Tetradec-2-enoyl-CoA reductase Fatty acid elongation in mitochondria EC:1.3.1.38, encoded by Pecr or Mecr.
- h2o + coenzyme a + nicotinamide adenine dinucleotide + flavin adenine dinucleotide oxidized + tetradecanoyl-coa (n-c14:0coa) → acetyl-coa + proton + nicotinamide adenine dinucleotide - reduced + flavin adenine dinucleotide reduced + dodecanoyl-coa (n-c12:0coa) in the mitochondrion. Beta oxidation of long chain fatty acid, encoded by Acadl and (Echs1 or Hadh or Hadha) and (Acaa2 or Hadhb).
- flavin adenine dinucleotide oxidized + palmitoyl-coa (n-c16:0coa) → flavin adenine dinucleotide reduced + trans-hexadec-2-enoyl-coa in the mitochondrion. Palmitoyl Coenzyme A:Oxygen 2-Oxidoreductase, encoded by Acadm or Acadl or Acadvl or Acad9.

Subsystem: FATTY ACID METABOLISM